One subsystem of AGORA2 Staphylococcus aureus M0822, a genome-scale metabolic model of Staphylococcus aureus M0822, version 2.01: 160 reactions and 21 genes (part 1 of 2).

1. 14-methyl-hexa-decanoyl-ACP[acyl-carrier-protein] transferase, EC 2.3.1.180
   14-methyl-hexa-decanoyl-ACP + Coenzyme A <=> acyl carrier protein + fa12coa,Anteiso-C17:0 CoA Anteisoheptadecanoyl-CoA  (cytosol)
   Genes: B463_RS09595

2. 2-methylbutanoyl-CoA[acyl-carrier-protein] transferase, EC 2.3.1.180
   2-methylbutanoyl-CoA(4-) + acyl carrier protein <=> 2-methylbutanoyl-ACP,2-methylbutyryl-ACP + Coenzyme A  (cytosol)
   Genes: B463_RS09595

3. 12-methyl-tetra-decanoyl-ACP[acyl-carrier-protein] transferase, EC 2.3.1.180
   12-methyl-tetra-decanoyl-ACP + Coenzyme A <=> acyl carrier protein + fa4coa,Anteiso-C15:0 CoA Anteisopentadecanoyl-CoA  (cytosol)
   Genes: B463_RS09595

4. 2-methylpropionyl-CoA[acyl-carrier-protein] transferase, EC 2.3.1.180
   acyl carrier protein + isobutyryl-CoA(4-) <=> 2-methylpropionyl-ACP,isobutyryl-ACP + Coenzyme A  (cytosol)
   Genes: B463_RS09595

5. 14-methyl-pentadecanoyl-ACP[acyl-carrier-protein] transferase, EC 2.3.1.180
   14-methyl-pentadecanoyl-ACP + Coenzyme A <=> acyl carrier protein + fa6coa,Iso-C16:0 CoA Isohexadecanoyl-CoA  (cytosol)
   Genes: B463_RS09595

6. 15-methyl-hexa-decanoyl-ACP[acyl-carrier-protein] transferase, EC 2.3.1.180
   15-methyl-hexa-decanoyl-ACP + Coenzyme A <=> acyl carrier protein + fa11coa, Iso-C17:0 CoA Isoheptadecanoyl-CoA  (cytosol)
   Genes: B463_RS09595

7. 13-methyl-tetra-decanoyl-ACP[acyl-carrier-protein] transferase, EC 2.3.1.180
   13-methyl-tetra-decanoyl-ACP + Coenzyme A <=> acyl carrier protein + fa3coa,Iso-C15:0 CoA Isopentadecanoyl-CoA  (cytosol)
   Genes: B463_RS09595

8. 12-methyl-tridecanoyl-ACP[acyl-carrier-protein] transferase, EC 2.3.1.180
   12-methyl-tridecanoyl-ACP + Coenzyme A <=> acyl carrier protein + fa1coa,Iso-C14:0 CoA Isotetradecanoyl-CoA  (cytosol)
   Genes: B463_RS09595

9. 3-methylbutanoyl-CoA[acyl-carrier-protein] transferase, EC 2.3.1.180
   acyl carrier protein + Isovaleryl-CoA <=> 3-methylbutanoyl-ACP,isovaleryl-ACP + Coenzyme A  (cytosol)
   Genes: B463_RS09595

10. hexadecanoyl-ACP[acyl-carrier-protein] transferase, EC 2.3.1.180
   Coenzyme A + Palmitoyl-ACP (n-C16:0ACP) <=> acyl carrier protein + Palmitoyl-CoA (n-C16:0CoA)  (cytosol)
   Genes: B463_RS09595

11. stearyl-ACP[acyl-carrier-protein] transferase, EC 2.3.1.180
   Coenzyme A + Octadecanoyl-ACP (n-C18:0ACP) <=> acyl carrier protein + Stearoyl-CoA (n-C18:0CoA)  (cytosol)
   Genes: B463_RS09595

12. tetradecanoyl-ACP[acyl-carrier-protein] transferase, EC 2.3.1.180
   Coenzyme A + Myristoyl-ACP (n-C14:0ACP) <=> acyl carrier protein + Tetradecanoyl-CoA (n-C14:0CoA)  (cytosol)
   Genes: B463_RS09595

13. myristoyl-1-acylglycerol-3-phosphate O-acyltransferase, EC 2.3.1.51
   1-tetradecanoyl-sn-glycerol 3-phosphate + Tetradecanoyl-CoA (n-C14:0CoA) => Coenzyme A + 1,2-ditetradecanoyl-sn-glycerol 3-phosphate  (cytosol)
   Genes: B463_RS12020

14. CDP-diacylglycerol synthetase (n-C14:0), EC 2.7.7.41
   CTP + proton + 1,2-ditetradecanoyl-sn-glycerol 3-phosphate => CDP-1,2-ditetradecanoylglycerol + Diphosphate  (cytosol)
   Genes: B463_RS09755

15. Phosphatidylglycerol synthase (n-C14:0), EC 2.7.8.5
   CDP-1,2-ditetradecanoylglycerol + Glycerol 3-phosphate => CMP + proton + Phosphatidylglycerophosphate (ditetradecanoyl, n-C14:0)  (cytosol)
   Genes: B463_RS09865

16. stearoyl-1-acylglycerol-3-phosphate O-acyltransferase, EC 2.3.1.51
   1-octadecanoyl-sn-glycerol 3-phosphate + Stearoyl-CoA (n-C18:0CoA) => Coenzyme A + 1,2-dioctadecanoyl-sn-glycerol 3-phosphate  (cytosol)
   Genes: B463_RS12020

17. CDP-diacylglycerol synthetase (n-C18:0), EC 2.7.7.41
   CTP + proton + 1,2-dioctadecanoyl-sn-glycerol 3-phosphate => CDP-1,2-dioctadecanoylglycerol + Diphosphate  (cytosol)
   Genes: B463_RS09755

18. Phosphatidylglycerol synthase (n-C18:0), EC 2.7.8.5
   CDP-1,2-dioctadecanoylglycerol + Glycerol 3-phosphate => CMP + proton + Phosphatidylglycerophosphate (dioctadecanoyl, n-C18:0)  (cytosol)
   Genes: B463_RS09865

19. phosphatidylglycerol phosphate phosphatase (n-C18:0), EC 3.1.3.27
   Water + Phosphatidylglycerophosphate (dioctadecanoyl, n-C18:0) => Phosphatidylglycerol (dioctadecanoyl, n-C18:0) + hydrogenphosphate  (cytosol)

20. stearoyl-cardiolipin synthase, EC 2.7.8.-
   2 Phosphatidylglycerol (dioctadecanoyl, n-C18:0) <=> cardiolipin (tetraoctadecanoyl, n-C18:0) + Glycerol  (cytosol)
   Genes: B463_RS14205 or B463_RS10040

21. myristoyl-cardiolipin synthase, EC 2.7.8.-
   2 Phosphatidylglycerol (ditetradecanoyl, n-C14:0) <=> cardiolipin (tetratetradecanoyl, n-C14:0) + Glycerol  (cytosol)
   Genes: B463_RS10040 or B463_RS14205

22. palmitoyl-cardiolipin synthase, EC 2.7.8.-
   2 Phosphatidylglycerol (dihexadecanoyl, n-C16:0) <=> cardiolipin (tetrahexadecanoyl, n-C16:0) + Glycerol  (cytosol)
   Genes: B463_RS14205 or B463_RS10040

23. anteisopentadecanoyl-cardiolipin synthase, EC 2.7.8.-
   2 Phosphatidylglycerol (12-methyl-tetradecanoyl, anteiso-C15) <=> cardiolipin (12-methyl-tetradecanoyl, anteiso-C15) + Glycerol  (cytosol)
   Genes: B463_RS14205 or B463_RS10040

24. anteisoheptadecanoyl-cardiolipin synthase, EC 2.7.8.-
   2 Phosphatidylglycerol (14-methyl-hexadecanoyl, anteiso-C17) <=> cardiolipin (14-methyl-hexadecanoyl, anteiso-C17) + Glycerol  (cytosol)
   Genes: B463_RS14205 or B463_RS10040

25. isotetradecanoyl-cardiolipin synthase, EC 2.7.8.-
   2 Phosphatidylglycerol (12-methyltridecanoyl, iso-C14) <=> cardiolipin (12-methyl-tridecanoyl, iso-C14) + Glycerol  (cytosol)
   Genes: B463_RS10040 or B463_RS14205

26. isopentadecanoyl-cardiolipin synthase, EC 2.7.8.-
   2 Phosphatidylglycerol (13-methyltetradecanoyl, iso-C15) <=> cardiolipin (13-methyl-tetradecanoyl, iso-C15) + Glycerol  (cytosol)
   Genes: B463_RS10040 or B463_RS14205

27. isohexadecanoyl-cardiolipin synthase, EC 2.7.8.-
   2 Phosphatidylglycerol (14-methylpentadecanoyl, iso-C16) <=> cardiolipin (14-methyl-pentadecanoyl, iso-C16) + Glycerol  (cytosol)
   Genes: B463_RS14205 or B463_RS10040

28. isoheptadecanoyl-cardiolipin synthase, EC 2.7.8.-
   2 Phosphatidylglycerol (15-methyl-hexadecanoyl, iso-C17) <=> cardiolipin (15-methyl-hexadecanoyl, iso-C17) + Glycerol  (cytosol)
   Genes: B463_RS14205 or B463_RS10040

29. Glycerol Kinase, EC 2.7.1.30
   ATP + Glycerol => ADP + Glycerol 3-phosphate + proton  (cytosol)
   Genes: B463_RS09945

30. glycerol-3-phosphate acyltransferase (C12:0), EC 2.3.1.15
   Dodecanoyl-ACP (n-C12:0ACP) + Glycerol 3-phosphate => 1-acyl-sn-glycerol 3-phosphate(2-) + acyl carrier protein  (cytosol)
   Genes: B463_RS10210 and B463_RS09590

31. 1-tetradecanoyl-sn-glycerol 3-phosphate O-acyltransferase (n-C12:0), EC 2.3.1.51
   1-acyl-sn-glycerol 3-phosphate(2-) + Dodecanoyl-ACP (n-C12:0ACP) => acyl carrier protein + 1,2-didodecanoyl-sn-glycerol 3-phosphate  (cytosol)
   Genes: B463_RS12020

32. CDP-diacylglycerol synthetase (n-C12:0), EC 2.7.7.41
   CTP + proton + 1,2-didodecanoyl-sn-glycerol 3-phosphate => CDP-1,2-didodecanoylglycerol + Diphosphate  (cytosol)
   Genes: B463_RS09755

33. Phosphatidylglycerol synthase (n-C12:0), EC 2.7.8.5
   CDP-1,2-didodecanoylglycerol + Glycerol 3-phosphate => CMP + proton + Phosphatidylglycerophosphate (didodecanoyl, n-C12:0)  (cytosol)
   Genes: B463_RS09865

34. Lysophospholipase L1 (2-acylglycerophosphotidate, n-C12:0), EC 3.1.1.5
   1-acyl-sn-glycerol 3-phosphate(2-) + Water => laurate + Glycerol 3-phosphate + proton  (cytosol)
   Genes: B463_RS12200

35. glycerol-3-phosphate acyltransferase (C14:0), EC 2.3.1.15
   Glycerol 3-phosphate + Myristoyl-ACP (n-C14:0ACP) => 1-tetradecanoyl-sn-glycerol 3-phosphate + acyl carrier protein  (cytosol)
   Genes: B463_RS09590 and B463_RS10210

36. 1-tetradecanoyl-sn-glycerol 3-phosphate O-acyltransferase (n-C14:0), EC 2.3.1.51
   1-tetradecanoyl-sn-glycerol 3-phosphate + Myristoyl-ACP (n-C14:0ACP) => acyl carrier protein + 1,2-ditetradecanoyl-sn-glycerol 3-phosphate  (cytosol)
   Genes: B463_RS12020

37. Lysophospholipase L1 (2-acylglycerophosphotidate, n-C14:0), EC 3.1.1.5
   1-tetradecanoyl-sn-glycerol 3-phosphate + Water => Glycerol 3-phosphate + proton + tetradecanoate (n-C14:0)  (cytosol)
   Genes: B463_RS12200

38. glycerol-3-phosphate acyltransferase (C14:1), EC 2.3.1.15
   Glycerol 3-phosphate + cis-tetradec-7-enoyl-[acyl-carrier protein] (n-C14:1) => 1-tetradec-7-enoyl-sn-glycerol 3-phosphate + acyl carrier protein  (cytosol)
   Genes: B463_RS10210 and B463_RS09590

39. 1-tetradec-7-enoyl-sn-glycerol 3-phosphate O-acyltransferase (n-C14:1), EC 2.3.1.51
   1-tetradec-7-enoyl-sn-glycerol 3-phosphate + cis-tetradec-7-enoyl-[acyl-carrier protein] (n-C14:1) => acyl carrier protein + 1,2-ditetradec-7-enoyl-sn-glycerol 3-phosphate  (cytosol)
   Genes: B463_RS12020

40. CDP-diacylglycerol synthetase (n-C14:1), EC 2.7.7.41
   CTP + proton + 1,2-ditetradec-7-enoyl-sn-glycerol 3-phosphate => CDP-1,2-ditetradec-7-enoylglycerol + Diphosphate  (cytosol)
   Genes: B463_RS09755

41. Phosphatidylglycerol synthase (n-C14:1), EC 2.7.8.5
   CDP-1,2-ditetradec-7-enoylglycerol + Glycerol 3-phosphate => CMP + proton + Phosphatidylglycerophosphate (ditetradec-7-enoyl, n-C14:1)  (cytosol)
   Genes: B463_RS09865

42. Lysophospholipase L1 (2-acylglycerophosphotidate, n-C14:1), EC 3.1.1.5
   1-tetradec-7-enoyl-sn-glycerol 3-phosphate + Water => Glycerol 3-phosphate + proton + tetradecenoate (n-C14:1)  (cytosol)
   Genes: B463_RS12200

43. glycerol-3-phosphate acyltransferase (C16:0), EC 2.3.1.15
   Glycerol 3-phosphate + Palmitoyl-ACP (n-C16:0ACP) => 1-hexadecanoyl-sn-glycerol 3-phosphate + acyl carrier protein  (cytosol)
   Genes: B463_RS09590 and B463_RS10210

44. palmitoyl-1-acylglycerol-3-phosphate O-acyltransferase, EC 2.3.1.51
   1-hexadecanoyl-sn-glycerol 3-phosphate + Palmitoyl-CoA (n-C16:0CoA) => Coenzyme A + 1,2-dihexadecanoyl-sn-glycerol 3-phosphate  (cytosol)
   Genes: B463_RS12020

45. CDP-diacylglycerol synthetase (n-C16:0), EC 2.7.7.41
   CTP + proton + 1,2-dihexadecanoyl-sn-glycerol 3-phosphate => CDP-1,2-dihexadecanoylglycerol + Diphosphate  (cytosol)
   Genes: B463_RS09755

46. Phosphatidylglycerol synthase (n-C16:0), EC 2.7.8.5
   CDP-1,2-dihexadecanoylglycerol + Glycerol 3-phosphate => CMP + proton + Phosphatidylglycerophosphate (dihexadecanoyl, n-C16:0)  (cytosol)
   Genes: B463_RS09865

47. 1-hexadecanoyl-sn-glycerol 3-phosphate O-acyltransferase (n-C16:0), EC 2.3.1.51
   1-hexadecanoyl-sn-glycerol 3-phosphate + Palmitoyl-ACP (n-C16:0ACP) => acyl carrier protein + 1,2-dihexadecanoyl-sn-glycerol 3-phosphate  (cytosol)
   Genes: B463_RS12020

48. Lysophospholipase L1 (2-acylglycerophosphotidate, n-C16:0), EC 3.1.1.5
   1-hexadecanoyl-sn-glycerol 3-phosphate + Water => Glycerol 3-phosphate + proton + Hexadecanoate (n-C16:0)  (cytosol)
   Genes: B463_RS12200

49. glycerol-3-phosphate acyltransferase (C16:1), EC 2.3.1.15
   Glycerol 3-phosphate + cis-hexadec-9-enoyl-[acyl-carrier protein] (n-C16:1) => 1-hexadec-9-enoyl-sn-glycerol 3-phosphate + acyl carrier protein  (cytosol)
   Genes: B463_RS09590 and B463_RS10210

50. 1-hexadec-7-enoyl-sn-glycerol 3-phosphate O-acyltransferase (n-C16:1), EC 2.3.1.51
   1-hexadec-9-enoyl-sn-glycerol 3-phosphate + cis-hexadec-9-enoyl-[acyl-carrier protein] (n-C16:1) => acyl carrier protein + 1,2-dihexadec-9-enoyl-sn-glycerol 3-phosphate  (cytosol)
   Genes: B463_RS12020

51. CDP-diacylglycerol synthetase (n-C16:1), EC 2.7.7.41
   CTP + proton + 1,2-dihexadec-9-enoyl-sn-glycerol 3-phosphate => CDP-1,2-dihexadec-9-enoylglycerol + Diphosphate  (cytosol)
   Genes: B463_RS09755

52. Phosphatidylglycerol synthase (n-C16:1), EC 2.7.8.5
   CDP-1,2-dihexadec-9-enoylglycerol + Glycerol 3-phosphate => CMP + proton + Phosphatidylglycerophosphate (dihexadec-9-enoyl, n-C16:1)  (cytosol)
   Genes: B463_RS09865

53. Lysophospholipase L1 (2-acylglycerophosphotidate, n-C16:1), EC 3.1.1.5
   1-hexadec-9-enoyl-sn-glycerol 3-phosphate + Water => Glycerol 3-phosphate + proton + Hexadecenoate (n-C16:1)  (cytosol)
   Genes: B463_RS12200

54. glycerol-3-phosphate acyltransferase (C18:0), EC 2.3.1.15
   Glycerol 3-phosphate + Octadecanoyl-ACP (n-C18:0ACP) => 1-octadecanoyl-sn-glycerol 3-phosphate + acyl carrier protein  (cytosol)
   Genes: B463_RS09590 and B463_RS10210

55. 1-octadecanoyl-sn-glycerol 3-phosphate O-acyltransferase (n-C18:0), EC 2.3.1.51
   1-octadecanoyl-sn-glycerol 3-phosphate + Octadecanoyl-ACP (n-C18:0ACP) => acyl carrier protein + 1,2-dioctadecanoyl-sn-glycerol 3-phosphate  (cytosol)
   Genes: B463_RS12020

56. Phosphatidate phosphatase (n-C18:0), EC 3.1.3.4
   Water + 1,2-dioctadecanoyl-sn-glycerol 3-phosphate => 1,2-Diacyl-sn-glycerol (dioctadecanoyl, n-C18:0) + hydrogenphosphate  (cytosol)

57. diacylglycerol kinase (n-C18:0), EC 2.7.1.107
   1,2-Diacyl-sn-glycerol (dioctadecanoyl, n-C18:0) + ATP => ADP + proton + 1,2-dioctadecanoyl-sn-glycerol 3-phosphate  (cytosol)
   Genes: B463_RS11260

58. Lysophospholipase L1 (2-acylglycerophosphotidate, n-C18:0), EC 3.1.1.5
   1-octadecanoyl-sn-glycerol 3-phosphate + Water => Glycerol 3-phosphate + proton + octadecanoate (n-C18:0)  (cytosol)
   Genes: B463_RS12200

59. glycerol-3-phosphate acyltransferase (C18:1), EC 2.3.1.15
   Glycerol 3-phosphate + cis-octadec-11-enoyl-[acyl-carrier protein] (n-C18:1) => 1-octadec-11-enoyl-sn-glycerol 3-phosphate + acyl carrier protein  (cytosol)
   Genes: B463_RS10210 and B463_RS09590

60. 1-octadec-7-enoyl-sn-glycerol 3-phosphate O-acyltransferase (n-C18:1), EC 2.3.1.51
   1-octadec-11-enoyl-sn-glycerol 3-phosphate + cis-octadec-11-enoyl-[acyl-carrier protein] (n-C18:1) => acyl carrier protein + 1,2-dioctadec-11-enoyl-sn-glycerol 3-phosphate  (cytosol)
   Genes: B463_RS12020

61. CDP-diacylglycerol synthetase (n-C18:1), EC 2.7.7.41
   CTP + proton + 1,2-dioctadec-11-enoyl-sn-glycerol 3-phosphate => CDP-1,2-dioctadec-11-enoylglycerol + Diphosphate  (cytosol)
   Genes: B463_RS09755

62. Phosphatidylglycerol synthase (n-C18:1), EC 2.7.8.5
   CDP-1,2-dioctadec-11-enoylglycerol + Glycerol 3-phosphate => CMP + proton + Phosphatidylglycerophosphate (dioctadec-11-enoyl, n-C18:1)  (cytosol)
   Genes: B463_RS09865

63. Lysophospholipase L1 (2-acylglycerophosphotidate, n-C18:1), EC 3.1.1.5
   1-octadec-11-enoyl-sn-glycerol 3-phosphate + Water => Glycerol 3-phosphate + proton + octadecenoate (n-C18:1)  (cytosol)
   Genes: B463_RS12200

64. anteisopentadecanoyl-glycerol-3-phosphate O-acyltransferase, EC 2.3.1.15
   fa4coa,Anteiso-C15:0 CoA Anteisopentadecanoyl-CoA + Glycerol 3-phosphate + proton => 1-anteisopentadecanoyl-sn-glycerol 3-phosphate (12-methyl-tetradecanoyl, anteiso-C15) + Coenzyme A  (cytosol)
   Genes: B463_RS09590 and B463_RS10210

65. anteisopentadecanoyl-1-acylglycerol-3-phosphate O-acyltransferase, EC 2.3.1.51
   1-anteisopentadecanoyl-sn-glycerol 3-phosphate (12-methyl-tetradecanoyl, anteiso-C15) + fa4coa,Anteiso-C15:0 CoA Anteisopentadecanoyl-CoA => Coenzyme A + proton + 1,2-dianteisopentadecanoyl-sn-glycerol 3-phosphate (12-methyl-tetradecanoyl, anteiso-C15)  (cytosol)
   Genes: B463_RS12020

66. anteisopentadecanoyl-phosphatidate cytidylyltransferase, EC 2.7.7.41
   CTP + proton + 1,2-dianteisopentadecanoyl-sn-glycerol 3-phosphate (12-methyl-tetradecanoyl, anteiso-C15) => CDP-1,2-dianteisopentadecanoylglycerol (12-methyl-tetradecanoyl, anteiso-C15) + Diphosphate  (cytosol)
   Genes: B463_RS09755

67. anteisopentadecanoyl-CDPdiacylglycerolsn-glycerol-3-phosphate 3-phosphatidyltransferase, EC 2.7.8.5
   CDP-1,2-dianteisopentadecanoylglycerol (12-methyl-tetradecanoyl, anteiso-C15) + Glycerol 3-phosphate => CMP + proton + Phosphatidylglycerophosphate (12-methyl-tetradecanoyl, anteiso-C15)  (cytosol)
   Genes: B463_RS09865

68. anteisoheptadecanoyl-glycerol-3-phosphate O-acyltransferase, EC 2.3.1.15
   fa12coa,Anteiso-C17:0 CoA Anteisoheptadecanoyl-CoA + Glycerol 3-phosphate => 1-anteisoheptadecanoyl-sn-glycerol 3-phosphate (14-methyl-hexadecanoyl, anteiso-C17) + Coenzyme A  (cytosol)
   Genes: B463_RS09590 and B463_RS10210

69. anteisoheptadecanoyl-1-acylglycerol-3-phosphate O-acyltransferase, EC 2.3.1.51
   1-anteisoheptadecanoyl-sn-glycerol 3-phosphate (14-methyl-hexadecanoyl, anteiso-C17) + fa12coa,Anteiso-C17:0 CoA Anteisoheptadecanoyl-CoA => Coenzyme A + 1,2-dianteisoheptadecanoyl-sn-glycerol 3-phosphate (14-methyl-hexadecanoyl, anteiso-C17)  (cytosol)
   Genes: B463_RS12020

70. anteisoheptadecanoyl-phosphatidate cytidylyltransferase, EC 2.7.7.41
   CTP + proton + 1,2-dianteisoheptadecanoyl-sn-glycerol 3-phosphate (14-methyl-hexadecanoyl, anteiso-C17) => CDP-1,2-dianteisoheptadecanoylglycerol (14-methyl-hexadecanoyl, anteiso-C17) + Diphosphate  (cytosol)
   Genes: B463_RS09755

71. anteisoheptadecanoyl-CDPdiacylglycerolsn-glycerol-3-phosphate 3-phosphatidyltransferase, EC 2.7.8.5
   CDP-1,2-dianteisoheptadecanoylglycerol (14-methyl-hexadecanoyl, anteiso-C17) + Glycerol 3-phosphate => CMP + proton + Phosphatidylglycerophosphate (14-methyl-hexadecanoyl, anteiso-C17)  (cytosol)
   Genes: B463_RS09865

72. anteisoheptadecanoyl-Phosphatidylglycerophosphate phosphohydrolase, EC 3.1.3.27
   Water + Phosphatidylglycerophosphate (14-methyl-hexadecanoyl, anteiso-C17) => Phosphatidylglycerol (14-methyl-hexadecanoyl, anteiso-C17) + hydrogenphosphate  (cytosol)

73. anteisoheptadecanoyl-CDPdiacylglycerol-serine O-phosphatidyltransferase, EC 2.7.8.8
   CDP-1,2-dianteisoheptadecanoylglycerol (14-methyl-hexadecanoyl, anteiso-C17) + L-serine => CMP + proton + Phosphatidylserine (14-methyl-hexadecanoyl, anteiso-C17)  (cytosol)

74. anteisoheptadecanoyl-phosphatidylserine decarboxylase, EC 4.1.1.65
   proton + Phosphatidylserine (14-methyl-hexadecanoyl, anteiso-C17) => Carbon dioxide + Phosphatidylethanolamine (14-methyl-hexadecanoyl, anteiso-C17)  (cytosol)

75. anteisoheptadecanoyl-phosphatidic acid phosphatase, EC 3.1.3.4
   Water + 1,2-dianteisoheptadecanoyl-sn-glycerol 3-phosphate (14-methyl-hexadecanoyl, anteiso-C17) => 1,2-Dianteisoheptadecanoyl-sn-glycerol + hydrogenphosphate  (cytosol)

76. anteisoheptadecanoyl-UDP-glucosyltransferase (monoglucosyl)
   1,2-Dianteisoheptadecanoyl-sn-glycerol + UDPglucose <=> proton + Monoglucosyl-1,2 dianteisoheptadecanoylglycerol + UDP  (cytosol)
   Genes: B463_RS08540

77. anteisoheptadecanoyl-UDP-glucosyltransferase (diglucosyl)
   Monoglucosyl-1,2 dianteisoheptadecanoylglycerol + UDPglucose <=> Diglucosyl-1,2 dianteisoheptadecanoylglycerol + proton + UDP  (cytosol)
   Genes: B463_RS08540

78. anteisoheptadecanoyl-Diacylglycerol kinase, EC 2.7.1.107
   1,2-Dianteisoheptadecanoyl-sn-glycerol + ATP => ADP + proton + 1,2-dianteisoheptadecanoyl-sn-glycerol 3-phosphate (14-methyl-hexadecanoyl, anteiso-C17)  (cytosol)
   Genes: B463_RS11260

79. isotetradecanoyl-glycerol-3-phosphate O-acyltransferase, EC 2.3.1.15
   Glycerol 3-phosphate + proton + fa1coa,Iso-C14:0 CoA Isotetradecanoyl-CoA => 1-isotetradecanoyl-sn-glycerol 3-phosphate (12-methyl-tridecanoyl, iso-C14) + Coenzyme A  (cytosol)
   Genes: B463_RS09590 and B463_RS10210

80. isotetradecanoyl-1-acylglycerol-3-phosphate O-acyltransferase, EC 2.3.1.51
   1-isotetradecanoyl-sn-glycerol 3-phosphate (12-methyl-tridecanoyl, iso-C14) + fa1coa,Iso-C14:0 CoA Isotetradecanoyl-CoA => Coenzyme A + proton + 1,2-diisotetradecanoyl-sn-glycerol 3-phosphate (12-methyl-tridecanoyl, iso-C14)  (cytosol)
   Genes: B463_RS12020

81. isotetradecanoyl-phosphatidate cytidylyltransferase, EC 2.7.7.41
   CTP + proton + 1,2-diisotetradecanoyl-sn-glycerol 3-phosphate (12-methyl-tridecanoyl, iso-C14) => CDP-1,2-diisotetradecanoylglycerol (12-methyl-tridecanoyl, iso-C14) + Diphosphate  (cytosol)
   Genes: B463_RS09755

Subsystem: Glycerophospholipid metabolism